Ubiquinone and other terpenoid-quinone biosynthesis in Chlamydia trachomatis IU888
Subsystem of 1260223.3 (emmamglass/Bacterial_Pathogens_GENRE_Database), a genome-scale metabolic model of Chlamydia trachomatis IU888. It holds 10 reactions and 6 genes.
The model file names no subsystems; reactions are grouped by the subsystem or pathway that their identifiers have in BiGG, VMH, KEGG or MetaCyc, so a group may be only a fragment of its pathway.
The model names genes by KEGG entries, such as ctrd:SOTOND1_00227. These are probably homologs, not this organism's own genes.

1. All-Trans-Octaprenyl-Diphosphate:4-Hydroxybenzoate 3-Octaprenyltransferase (rxn03893_c), EC 2.5.1.-, 2.5.1.39
   4-Hydroxybenzoate + Farnesylfarnesylgeraniol → 3-Octaprenyl-4-hydroxybenzoate + PPi + H+  (cytosol)
   Genes: ctrd:SOTOND1_00227

2. Polyisopentenylpyrolinate:4-hydroxybenzoate nonaprenyltransferase (rxn11643_c), EC 2.5.1.-, 2.5.1.39
   Polyprenyl diphosphate + 4-Hydroxybenzoate ⇌ 4-Hydroxy-3-polyprenylbenzoate + PPi + H+  (cytosol)
   Genes: ctrd:SOTOND1_00227

3. 4-hydroxy-3-polyprenylbenzoate carboxy-lyase (rxn33766_c), EC 4.1.1.-
   2-Polyprenylphenol + CO2 ⇌ H+ + 4-Hydroxy-3-polyprenylbenzoate  (cytosol)
   Genes: ctr:CT_220

4. R08588 (rxn15754_c), EC 1.21.-.-
   Dehypoxanthine futalosine → Cyclic de-hypoxanthine futalosine + 2 H+  (cytosol)
   Genes: ctr:CT_767 or nis:NIS_1358

5. Tyrosine Transaminase (rxn37937_c), EC 2.6.1.1, 2.6.1.5, 2.6.1.57
   2-Oxoglutarate + L-Tyrosine ⇌ p-hydroxyphenylpyruvate + L-Glutamate  (cytosol)
   Genes: ctg:E11023_03360

6. R08774 (rxn15783_c), EC 2.1.1.201
   2-Polyprenyl-6-methoxy-1,4-benzoquinone + S-Adenosyl-L-methionine ⇌ 2-Polyprenyl-3-methyl-6-methoxy-1,4-benzoquinone + S-Adenosyl-homocysteine + H+  (cytosol)
   Genes: ctrd:SOTOND1_00454

7. S-Adenosyl-L-Methione:Demethylmenaquinone Methyltransferase (rxn06831_c), EC 2.1.1.163
   2dmmq7 + S-Adenosyl-L-methionine ⇌ mql7 + S-Adenosyl-homocysteine + H+  (cytosol)
   Genes: ctrd:SOTOND1_00454

8. S-adenosyl-L-methione:demethylmenaquinol methyltransferase (rxn16584_c), EC 2.1.1.163
   Demethylmenaquinol + S-Adenosyl-L-methionine ⇌ Menaquinol + S-Adenosyl-homocysteine + H+  (cytosol)
   Genes: ctrd:SOTOND1_00454

9. rxn03397_c, EC 2.1.1.201
   2-Octaprenyl-6-methoxy-1,4-benzoquinone + S-Adenosyl-L-methionine → 2-Octaprenyl-3-methyl-6-methoxy-1,4-benzoquinone + S-Adenosyl-homocysteine + H+  (cytosol)
   Genes: ctrd:SOTOND1_00454

10. rxn04674 (rxn04674_c), EC 2.1.1.163
   Demethylphylloquinone + S-Adenosyl-L-methionine → Vitamin K1 + S-Adenosyl-homocysteine + H+  (cytosol)
   Genes: ctrd:SOTOND1_00454